# Cardiolipin Biosynthesis CL(18:1(9Z)/20:4(5Z,8Z,11Z,14Z)/22:6(4Z,7Z,10Z,13Z,16Z,19Z)/18:1(9Z)) (SMP0071055, PW072071)

Organism: Mus musculus
Category: Metabolic

## Summary
Cardiolipin (CL) is an important component of the inner mitochondrial membrane where it constitutes about 20% of the total lipid composition. It is essential for the optimal function of numerous enzymes that are involved in mitochondrial energy metabolism (Wikipedia). Cardiolipin biosynthesis occurs mainly in the mitochondria, but there also exists an alternative synthesis route for CDP-diacylglycerol that takes place in the endoplasmic reticulum. This second route may supplement this pathway. All membrane-localized enzymes are coloured dark green in the image. First, dihydroxyacetone phosphate (or glycerone phosphate) from glycolysis is used by the cytosolic enzyme glycerol-3-phosphate dehydrogenase [NAD(+)] to synthesize sn-glycerol 3-phosphate. Second, the mitochondrial outer membrane enzyme glycerol-3-phosphate acyltransferase esterifies an acyl-group to the sn-1 position of sn-glycerol 3-phosphate to form 1-acyl-sn-glycerol 3-phosphate (lysophosphatidic acid or LPA). Third, the enzyme 1-acyl-sn-glycerol-3-phosphate acyltransferase converts LPA into phosphatidic acid (PA or 1,2-diacyl-sn-glycerol 3-phosphate) by esterifying an acyl-group to the sn-2 position of the glycerol backbone. PA is then transferred to the inner mitochondrial membrane to continue cardiolipin synthesis. Fourth, magnesium-dependent phosphatidate cytidylyltransferase catalyzes the conversion of PA into CDP-diacylglycerol. Fifth, CDP-diacylglycerol--glycerol-3-phosphate 3-phosphatidyltransferase synthesizes phosphatidylglycerophosphate (PGP). Sixth, phosphatidylglycerophosphatase and protein-tyrosine phosphatase dephosphorylates PGP to form phosphatidylglycerol (PG). Last, cardiolipin synthase catalyzes the synthesis of cardiolipin by transferring a phosphatidyl group from a second CDP-diacylglycerol to PG. It requires a divalent metal cation cofactor.

## Proteins
Glycerol-3-phosphate acyltransferase 1, mitochondrial (Gpam, Q61586); Phosphatidylglycerophosphatase and protein-tyrosine phosphatase 1 (Ptpmt1, Q66GT5); CDP-diacylglycerol--glycerol-3-phosphate 3-phosphatidyltransferase, mitochondrial (Pgs1, Q8BHF7); Phosphatidate cytidylyltransferase 2 (Cds2, Q99L43); 1-acyl-sn-glycerol-3-phosphate acyltransferase epsilon (Agpat5, Q9D1E8); Cardiolipin synthase (CMP-forming) (Crls1, Q80ZM8); Glycerol-3-phosphate dehydrogenase [NAD(+)], cytoplasmic (Gpd1, P13707)

## Metabolites
Arachidonyl-CoA; CDP-DG(18:1(9Z)/20:4(5Z,8Z,11Z,14Z)); CDP-DG(22:6(4Z,7Z,10Z,13Z,16Z,19Z)/18:1(9Z)); CL(18:1(9Z)/20:4(5Z,8Z,11Z,14Z)/22:6(4Z,7Z,10Z,13Z,16Z,19Z)/18:1(9Z)); Coenzyme A; Cytidine monophosphate; Cytidine triphosphate; Dihydroxyacetone phosphate; Glycerol 3-phosphate; Hydrogen Ion; LPA(18:1(9Z)/0:0); NAD; NADH; Oleoyl-CoA; PA(18:1(9Z)/20:4(5Z,8Z,11Z,14Z)); PG(18:1(9Z)/20:4(5Z,8Z,11Z,14Z)); PGP(18:1(9Z)/20:4(5Z,8Z,11Z,14Z)); Phosphate; Pyrophosphate; Water

## Reactions
1. NADH + Dihydroxyacetone phosphate + Hydrogen Ion => NAD + Glycerol 3-phosphate; enzyme: Glycerol-3-phosphate dehydrogenase [NAD(+)], cytoplasmic (Gpd1)
2. Oleoyl-CoA + Glycerol 3-phosphate => Coenzyme A + LPA(18:1(9Z)/0:0); enzyme: Glycerol-3-phosphate acyltransferase 1, mitochondrial (Gpam)
3. LPA(18:1(9Z)/0:0) + Arachidonyl-CoA => PA(18:1(9Z)/20:4(5Z,8Z,11Z,14Z)) + Coenzyme A; enzyme: 1-acyl-sn-glycerol-3-phosphate acyltransferase epsilon (Agpat5)
4. Transport: PA(18:1(9Z)/20:4(5Z,8Z,11Z,14Z)) [Mitochondrial Outer Membrane] => PA(18:1(9Z)/20:4(5Z,8Z,11Z,14Z)) [Mitochondrial Inner Membrane]
5. PA(18:1(9Z)/20:4(5Z,8Z,11Z,14Z)) + Cytidine triphosphate => CDP-DG(18:1(9Z)/20:4(5Z,8Z,11Z,14Z)) + Pyrophosphate; enzyme: Phosphatidate cytidylyltransferase 2 (Cds2); EC 2.7.7.41
6. CDP-DG(18:1(9Z)/20:4(5Z,8Z,11Z,14Z)) + Glycerol 3-phosphate => Cytidine monophosphate + PGP(18:1(9Z)/20:4(5Z,8Z,11Z,14Z)); enzyme: CDP-diacylglycerol--glycerol-3-phosphate 3-phosphatidyltransferase, mitochondrial (Pgs1); EC 2.7.8.5
7. Water + PGP(18:1(9Z)/20:4(5Z,8Z,11Z,14Z)) => Phosphate + PG(18:1(9Z)/20:4(5Z,8Z,11Z,14Z)); enzyme: Phosphatidylglycerophosphatase and protein-tyrosine phosphatase 1 (Ptpmt1)
8. CDP-DG(22:6(4Z,7Z,10Z,13Z,16Z,19Z)/18:1(9Z)) + PG(18:1(9Z)/20:4(5Z,8Z,11Z,14Z)) => Cytidine monophosphate + CL(18:1(9Z)/20:4(5Z,8Z,11Z,14Z)/22:6(4Z,7Z,10Z,13Z,16Z,19Z)/18:1(9Z)); enzyme: Cardiolipin synthase (CMP-forming) (Crls1)

## Linked pathways
Glycolysis via Dihydroxyacetone phosphate